Carnitine shuttle (mitochondrial) in Homo sapiens
Subsystem of blankName (saracardoso/Metabolic_Models), a genome-scale metabolic model of Homo sapiens. It holds 112 reactions and 8 genes.

reaction | equation | compartment | EC | gene rule | PMID
MAR00161 | CoA + O-butanoylcarnitine -> butyryl-CoA + L-carnitine | mitochondria | 2.3.1.7 | CRAT or CPT2 | 12133002, 4475632, 5810070 Closed in the default model.
MAR00160 | L-carnitine [cytosol] + O-butanoylcarnitine [mitochondria] <-> L-carnitine [mitochondria] + O-butanoylcarnitine [cytosol] | several | - | SLC25A20 | 14598172, 18406340, 6361812, 8132483, 1735445, 1988962, 2351134, 2355017, 7892212
MAR00162 | L-carnitine [mitochondria] + L-octanoylcarnitine [cytosol] <-> L-carnitine [cytosol] + L-octanoylcarnitine [mitochondria] | several | - | SLC25A20 | 14598172, 18406340, 6361812, 8132483, 1735445, 1988962, 2351134, 2355017, 7892212
MAR02596 | L-carnitine [cytosol] + O-propanoylcarnitine [mitochondria] -> L-carnitine [mitochondria] + O-propanoylcarnitine [cytosol] | several | - | SLC25A20 or SLC25A29 | 14598172, 18406340, 6361812, 8132483, 1735445, 1988962, 2351134, 2355017, 7892212 Closed in the default model.
MAR00163 | CoA + L-octanoylcarnitine <-> L-carnitine + octanoyl-CoA | mitochondria | 2.3.1.137 | CROT | 1735445, 1988962, 2355017, 6361812, 7892212
MAR02592 | L-carnitine [mitochondria] + O-acetylcarnitine [cytosol] -> L-carnitine [cytosol] + O-acetylcarnitine [mitochondria] | several | - | SLC25A20 or SLC25A29 | 14598172, 18406340, 6361812, 8132483, 1735445, 1988962, 2351134, 2355017, 7892212 Closed in the default model.
MAR02603 | dodecanoylcarnitine [mitochondria] + L-carnitine [cytosol] <-> dodecanoylcarnitine [cytosol] + L-carnitine [mitochondria] | several | - | SLC22A9 or SLC22A1 or SLC25A20 or SLC25A29 or SLC22A4 | -
MAR02593 | CoA + O-acetylcarnitine <-> acetyl-CoA + L-carnitine | mitochondria | 2.3.1.7 | CRAT or CPT2 | 14598172, 2351134, 6361812, 8132483
MAR02598 | CoA + O-propanoylcarnitine <-> L-carnitine + propanoyl-CoA | mitochondria | 2.3.1.7 | CRAT or CPT2 | 12133002, 4475632, 5810070
MAR02600 | L-carnitine [mitochondria] + malonyl-carnitin [cytosol] -> L-carnitine [cytosol] + malonyl-carnitin [mitochondria] | several | - | SLC22A9 or SLC22A1 or SLC25A20 or SLC25A29 or SLC22A4 | 14598172, 18406340, 6361812, 8132483, 1735445, 1988962, 2351134, 2355017, 7892212 Closed in the default model.
MAR02606 | L-carnitine [cytosol] + tridecanoylcarnitine [mitochondria] -> L-carnitine [mitochondria] + tridecanoylcarnitine [cytosol] | several | - | SLC22A9 or SLC22A1 or SLC25A20 or SLC25A29 or SLC22A4 | - Closed in the default model.
MAR02604 | CoA + dodecanoylcarnitine <-> lauroyl-CoA + L-carnitine | mitochondria | 2.3.1.7 | CRAT or CPT2 | -
MAR02612 | L-carnitine [cytosol] + tetradecenoylcarnitine(5) [mitochondria] <-> L-carnitine [mitochondria] + tetradecenoylcarnitine(5) [cytosol] | several | - | SLC22A9 or SLC22A1 or SLC25A20 or SLC25A29 or SLC22A4 | -
MAR02613 | (9E)-tetradecenoyl-CoA + L-carnitine -> CoA + tetradecenoylcarnitine(5) | mitochondria | 2.3.1.7 | CRAT or CPT2 | - Closed in the default model.
MAR02618 | (7Z)-tetradecenoyl-CoA + L-carnitine -> CoA + tetradecenoylcarnitine(7) | mitochondria | 2.3.1.7 | CRAT or CPT2 | - Closed in the default model.
MAR02616 | L-carnitine [cytosol] + tetradecenoylcarnitine(7) [mitochondria] -> L-carnitine [mitochondria] + tetradecenoylcarnitine(7) [cytosol] | several | - | SLC22A9 or SLC22A1 or SLC25A20 or SLC25A29 or SLC22A4 | - Closed in the default model.
MAR02622 | 5-tetradecenoyl-CoA + L-carnitine -> CoA + tetradecenoylcarnitine(9) | mitochondria | 2.3.1.7 | CRAT or CPT2 | - Closed in the default model.
MAR02621 | L-carnitine [cytosol] + tetradecenoylcarnitine(9) [mitochondria] -> L-carnitine [mitochondria] + tetradecenoylcarnitine(9) [cytosol] | several | - | SLC22A9 or SLC22A1 or SLC25A20 or SLC25A29 or SLC22A4 | - Closed in the default model.
MAR02625 | CoA + pentadecanoylcarnitine <-> L-carnitine + pentadecanoyl-CoA | mitochondria | 2.3.1.7 | CRAT or CPT2 | -
MAR02630 | CoA + L-palmitoylcarnitine <-> L-carnitine + palmitoyl-CoA | mitochondria | 2.3.1.7 | CRAT or CPT2 | 1735445, 1988962, 2355017, 6361812, 7892212, 7711730
MAR02635 | 7-hexadecenoyl-CoA + L-carnitine -> CoA + hexadecenoylcarnitine(9) | mitochondria | 2.3.1.7 | CRAT or CPT2 | - Closed in the default model.
MAR02634 | hexadecenoylcarnitine(9) [mitochondria] + L-carnitine [cytosol] -> hexadecenoylcarnitine(9) [cytosol] + L-carnitine [mitochondria] | several | - | SLC22A9 or SLC22A1 or SLC25A20 or SLC25A29 or SLC22A4 | - Closed in the default model.
MAR02638 | L-carnitine [cytosol] + palmitoleoyl-carnitine [mitochondria] <-> L-carnitine [mitochondria] + palmitoleoyl-carnitine [cytosol] | several | - | SLC22A9 or SLC22A1 or SLC25A20 or SLC25A29 or SLC22A4 | 14598172, 18406340, 6361812, 8132483, 1735445, 1988962, 2351134, 2355017, 7892212
MAR02646 | CoA + heptadecanoylcarnitine <-> heptadecanoyl-CoA + L-carnitine | mitochondria | 2.3.1.7 | CRAT or CPT2 | -
MAR02650 | (10Z)-heptadecenoyl-CoA + L-carnitine -> CoA + heptadecenoylcarnitine(7) | mitochondria | 2.3.1.7 | CRAT or CPT2 | - Closed in the default model.
MAR02649 | heptadecenoylcarnitine(7) [mitochondria] + L-carnitine [cytosol] -> heptadecenoylcarnitine(7) [cytosol] + L-carnitine [mitochondria] | several | - | SLC22A9 or SLC22A1 or SLC25A20 or SLC25A29 or SLC22A4 | - Closed in the default model.
MAR02653 | 9-heptadecenoyl-CoA + L-carnitine -> CoA + heptadecenoylcarnitine(8) | mitochondria | 2.3.1.7 | CRAT or CPT2 | - Closed in the default model.
MAR02652 | heptadecenoylcarnitine(8) [mitochondria] + L-carnitine [cytosol] -> heptadecenoylcarnitine(8) [cytosol] + L-carnitine [mitochondria] | several | - | SLC22A9 or SLC22A1 or SLC25A20 or SLC25A29 or SLC22A4 | - Closed in the default model.
MAR02655 | L-carnitine [cytosol] + stearoylcarnitine [mitochondria] <-> L-carnitine [mitochondria] + stearoylcarnitine [cytosol] | several | - | SLC22A9 or SLC22A1 or SLC25A20 or SLC25A29 or SLC22A4 | -
MAR02659 | (13Z)-octadecenoyl-CoA + L-carnitine -> CoA + octadecenoylcarnitine(5) | mitochondria | 2.3.1.7 | CRAT or CPT2 | - Closed in the default model.
MAR02658 | L-carnitine [cytosol] + octadecenoylcarnitine(5) [mitochondria] -> L-carnitine [mitochondria] + octadecenoylcarnitine(5) [cytosol] | several | - | SLC22A9 or SLC22A1 or SLC25A20 or SLC25A29 or SLC22A4 | - Closed in the default model.
MAR02667 | (9E)-octadecenoylcarnitine [cytosol] + L-carnitine [mitochondria] -> (9E)-octadecenoylcarnitine [mitochondria] + L-carnitine [cytosol] | several | - | SLC22A9 or SLC22A1 or SLC25A20 or SLC25A29 or SLC22A4 | - Closed in the default model.
MAR02609 | L-carnitine [cytosol] + tetradecanoylcarnitine [mitochondria] -> L-carnitine [mitochondria] + tetradecanoylcarnitine [cytosol] | several | - | SLC22A9 or SLC22A1 or SLC25A20 or SLC25A29 or SLC22A4 | - Closed in the default model.
MAR02668 | (9E)-octadecenoyl-CoA + L-carnitine -> (9E)-octadecenoylcarnitine + CoA | mitochondria | 2.3.1.7 | CRAT or CPT2 | - Closed in the default model.
MAR02671 | (7Z)-octadecenoyl-CoA + L-carnitine -> CoA + octadecenoylcarnitine(11) | mitochondria | 2.3.1.7 | CRAT or CPT2 | - Closed in the default model.
MAR02670 | L-carnitine [cytosol] + octadecenoylcarnitine(11) [mitochondria] -> L-carnitine [mitochondria] + octadecenoylcarnitine(11) [cytosol] | several | - | SLC22A9 or SLC22A1 or SLC25A20 or SLC25A29 or SLC22A4 | - Closed in the default model.
MAR02673 | (6Z,9Z)-octadecadienoylcarnitine [cytosol] + L-carnitine [mitochondria] -> (6Z,9Z)-octadecadienoylcarnitine [mitochondria] + L-carnitine [cytosol] | several | - | SLC22A9 or SLC22A1 or SLC25A20 or SLC25A29 or SLC22A4 | - Closed in the default model.
MAR02674 | (6Z,9Z)-octadecadienoyl-CoA + L-carnitine <-> (6Z,9Z)-octadecadienoylcarnitine + CoA | mitochondria | 2.3.1.7 | CRAT or CPT2 | -
MAR02624 | L-carnitine [cytosol] + pentadecanoylcarnitine [mitochondria] -> L-carnitine [mitochondria] + pentadecanoylcarnitine [cytosol] | several | - | SLC22A9 or SLC22A1 or SLC25A20 or SLC25A29 or SLC22A4 | - Closed in the default model.
MAR02680 | CoA + eicosanoylcarnitine <-> eicosanoyl-CoA + L-carnitine | mitochondria | 2.3.1.7 | CRAT or CPT2 | -
MAR02682 | eicosenoylcarnitine(7) [mitochondria] + L-carnitine [cytosol] <-> eicosenoylcarnitine(7) [cytosol] + L-carnitine [mitochondria] | several | - | SLC22A9 or SLC22A1 or SLC25A20 or SLC25A29 or SLC22A4 | -
MAR02683 | (13Z)-eicosenoyl-CoA + L-carnitine <-> CoA + eicosenoylcarnitine(7) | mitochondria | 2.3.1.7 | CRAT or CPT2 | -
MAR02686 | (11Z)-eicosenoyl-CoA + L-carnitine -> CoA + eicosenoylcarnitine(9) | mitochondria | 2.3.1.7 | CRAT or CPT2 | - Closed in the default model.
MAR02685 | eicosenoylcarnitine(9) [mitochondria] + L-carnitine [cytosol] -> eicosenoylcarnitine(9) [cytosol] + L-carnitine [mitochondria] | several | - | SLC22A9 or SLC22A1 or SLC25A20 or SLC25A29 or SLC22A4 | - Closed in the default model.
MAR02689 | 9-eicosenoyl-CoA + L-carnitine -> CoA + eicosenoylcarnitine(11) | mitochondria | 2.3.1.7 | CRAT or CPT2 | - Closed in the default model.
MAR02688 | eicosenoylcarnitine(11) [mitochondria] + L-carnitine [cytosol] -> eicosenoylcarnitine(11) [cytosol] + L-carnitine [mitochondria] | several | - | SLC22A9 or SLC22A1 or SLC25A20 or SLC25A29 or SLC22A4 | - Closed in the default model.
MAR02691 | (8Z,11Z)-eicosadienoylcarnitine [cytosol] + L-carnitine [mitochondria] -> (8Z,11Z)-eicosadienoylcarnitine [mitochondria] + L-carnitine [cytosol] | several | - | SLC22A9 or SLC22A1 or SLC25A20 or SLC25A29 or SLC22A4 | - Closed in the default model.
MAR02629 | L-carnitine [cytosol] + L-palmitoylcarnitine [mitochondria] -> L-carnitine [mitochondria] + L-palmitoylcarnitine [cytosol] | several | - | SLC22A9 or SLC22A1 or SLC25A20 or SLC25A29 or SLC22A4 | 14598172, 18406340, 6361812, 8132483, 1735445, 1988962, 2351134, 2355017, 7892212, 9399886 Closed in the default model.
MAR02692 | (8Z,11Z)-eicosadienoyl-CoA + L-carnitine -> (8Z,11Z)-eicosadienoylcarnitine + CoA | mitochondria | 2.3.1.7 | CRAT or CPT2 | - Closed in the default model.
MAR02695 | (5Z,8Z,11Z)-eicosatrienoylcarnitine [cytosol] + L-carnitine [mitochondria] -> (5Z,8Z,11Z)-eicosatrienoylcarnitine [mitochondria] + L-carnitine [cytosol] | several | - | SLC22A9 or SLC22A1 or SLC25A20 or SLC25A29 or SLC22A4 | - Closed in the default model.
MAR02644 | heptadecanoylcarnitine [mitochondria] + L-carnitine [cytosol] -> heptadecanoylcarnitine [cytosol] + L-carnitine [mitochondria] | several | - | SLC22A9 or SLC22A1 or SLC25A20 or SLC25A29 or SLC22A4 | - Closed in the default model.
MAR02697 | (5Z,8Z,11Z)-eicosatrienoyl-CoA + L-carnitine -> (5Z,8Z,11Z)-eicosatrienoylcarnitine + CoA | mitochondria | 2.3.1.7 | CRAT or CPT2 | - Closed in the default model.
MAR02700 | heneicosanoylcarnitine [mitochondria] + L-carnitine [cytosol] <-> heneicosanoylcarnitine [cytosol] + L-carnitine [mitochondria] | several | - | SLC22A9 or SLC22A1 or SLC25A20 or SLC25A29 or SLC22A4 | -
MAR02701 | CoA + heneicosanoylcarnitine <-> heneicosanoyl-CoA + L-carnitine | mitochondria | 2.3.1.7 | CRAT or CPT2 | -
MAR02703 | docosanoylcarnitine [mitochondria] + L-carnitine [cytosol] <-> docosanoylcarnitine [cytosol] + L-carnitine [mitochondria] | several | - | SLC22A9 or SLC22A1 or SLC25A20 or SLC25A29 or SLC22A4 | -
MAR02704 | CoA + docosanoylcarnitine <-> docosanoyl-CoA + L-carnitine | mitochondria | 2.3.1.7 | CRAT or CPT2 | -
MAR02706 | docosenoylcarnitine [mitochondria] + L-carnitine [cytosol] <-> docosenoylcarnitine [cytosol] + L-carnitine [mitochondria] | several | - | SLC22A9 or SLC22A1 or SLC25A20 or SLC25A29 or SLC22A4 | -
MAR02707 | (13Z)-docosenoyl-CoA + L-carnitine <-> CoA + docosenoylcarnitine | mitochondria | 2.3.1.7 | CRAT or CPT2 | -
MAR02710 | (11Z)-docosenoyl-CoA + L-carnitine -> CoA + docosenoylcarnitine(11) | mitochondria | 2.3.1.7 | CRAT or CPT2 | - Closed in the default model.
MAR02709 | docosenoylcarnitine(11) [mitochondria] + L-carnitine [cytosol] -> docosenoylcarnitine(11) [cytosol] + L-carnitine [mitochondria] | several | - | SLC22A9 or SLC22A1 or SLC25A20 or SLC25A29 or SLC22A4 | - Closed in the default model.
MAR02715 | (6Z,9Z,12Z,15Z)-octadecatetraenoylcarnitine [cytosol] + L-carnitine [mitochondria] <-> (6Z,9Z,12Z,15Z)-octadecatetraenoylcarnitine [mitochondria] + L-carnitine [cytosol] | several | - | SLC22A9 or SLC22A1 or SLC25A20 or SLC25A29 or SLC22A4 | -
MAR02661 | L-carnitine [cytosol] + octadecenoylcarnitine(7) [mitochondria] -> L-carnitine [mitochondria] + octadecenoylcarnitine(7) [cytosol] | several | - | SLC22A9 or SLC22A1 or SLC25A20 or SLC25A29 or SLC22A4 | - Closed in the default model.
MAR02716 | (6Z,9Z,12Z,15Z)-octadecatetraenoyl-CoA + L-carnitine -> (6Z,9Z,12Z,15Z)-octadecatetraenoylcarnitine + CoA | mitochondria | 2.3.1.7 | CRAT or CPT2 | - Closed in the default model.
MAR02718 | (8Z,11Z,14Z,17Z)-eicosatetraenoylcarnitine [cytosol] + L-carnitine [mitochondria] -> (8Z,11Z,14Z,17Z)-eicosatetraenoylcarnitine [mitochondria] + L-carnitine [cytosol] | several | - | SLC22A9 or SLC22A1 or SLC25A20 or SLC25A29 or SLC22A4 | - Closed in the default model.
MAR02719 | (8Z,11Z,14Z,17Z)-eicosatetraenoyl-CoA + L-carnitine <-> (8Z,11Z,14Z,17Z)-eicosatetraenoylcarnitine + CoA | mitochondria | 2.3.1.7 | CRAT or CPT2 | -
MAR02664 | L-carnitine [cytosol] + L-oleoylcarnitine [mitochondria] -> L-carnitine [mitochondria] + L-oleoylcarnitine [cytosol] | several | - | SLC22A9 or SLC22A1 or SLC25A20 or SLC25A29 or SLC22A4 | 14598172, 18406340, 6361812, 8132483, 1735445, 1988962, 2351134, 2355017, 7892212 Closed in the default model.
MAR02722 | (5Z,8Z,11Z,14Z,17Z)-eicosapentaenoylcarnitine [cytosol] + L-carnitine [mitochondria] -> (5Z,8Z,11Z,14Z,17Z)-eicosapentaenoylcarnitine [mitochondria] + L-carnitine [cytosol] | several | - | SLC22A9 or SLC22A1 or SLC25A20 or SLC25A29 or SLC22A4 | - Closed in the default model.
MAR02724 | (5Z,8Z,11Z,14Z,17Z)-eicosapentaenoyl-CoA + L-carnitine <-> (5Z,8Z,11Z,14Z,17Z)-eicosapentaenoylcarnitine + CoA | mitochondria | 2.3.1.7 | CRAT or CPT2 | -
MAR02676 | L-carnitine [cytosol] + nonadecanoylcarnitine [mitochondria] -> L-carnitine [mitochondria] + nonadecanoylcarnitine [cytosol] | several | - | SLC22A9 or SLC22A1 or SLC25A20 or SLC25A29 or SLC22A4 | - Closed in the default model.
MAR02727 | (7Z,10Z,13Z,16Z,19Z)-docosapentaenoylcarnitine [cytosol] + L-carnitine [mitochondria] <-> (7Z,10Z,13Z,16Z,19Z)-docosapentaenoylcarnitine [mitochondria] + L-carnitine [cytosol] | several | - | SLC22A9 or SLC22A1 or SLC25A20 or SLC25A29 or SLC22A4 | -
MAR02679 | eicosanoylcarnitine [mitochondria] + L-carnitine [cytosol] -> eicosanoylcarnitine [cytosol] + L-carnitine [mitochondria] | several | - | SLC22A9 or SLC22A1 or SLC25A20 or SLC25A29 or SLC22A4 | - Closed in the default model.
MAR02729 | (7Z,10Z,13Z,16Z,19Z)-docosapentaenoyl-CoA + L-carnitine -> (7Z,10Z,13Z,16Z,19Z)-docosapentaenoylcarnitine + CoA | mitochondria | 2.3.1.7 | CRAT or CPT2 | - Closed in the default model.
MAR02732 | (4Z,7Z,10Z,13Z,16Z,19Z)-docosahexaenoyl-CoA + L-carnitine <-> CoA + docosahexaenoylcarnitine | mitochondria | 2.3.1.7 | CRAT or CPT2 | -
MAR02731 | docosahexaenoylcarnitine [mitochondria] + L-carnitine [cytosol] -> docosahexaenoylcarnitine [cytosol] + L-carnitine [mitochondria] | several | - | SLC22A9 or SLC22A1 or SLC25A20 or SLC25A29 or SLC22A4 | - Closed in the default model.
MAR02734 | (11Z,14Z,17Z)-eicosatrienoylcarnitine [cytosol] + L-carnitine [mitochondria] -> (11Z,14Z,17Z)-eicosatrienoylcarnitine [mitochondria] + L-carnitine [cytosol] | several | - | SLC22A9 or SLC22A1 or SLC25A20 or SLC25A29 or SLC22A4 | - Closed in the default model.
MAR02712 | L-carnitine [cytosol] + octadecatrienoylcarnitine [mitochondria] -> L-carnitine [mitochondria] + octadecatrienoylcarnitine [cytosol] | several | - | SLC22A9 or SLC22A1 or SLC25A20 or SLC25A29 or SLC22A4 | - Closed in the default model.
MAR02735 | (11Z,14Z,17Z)-eicosatrienoyl-CoA + L-carnitine -> (11Z,14Z,17Z)-eicosatrienoylcarnitine + CoA | mitochondria | 2.3.1.7 | CRAT or CPT2 | - Closed in the default model.
MAR02737 | 13,16,19-docosatrienoylcarnitine [cytosol] + L-carnitine [mitochondria] -> 13,16,19-docosatrienoylcarnitine [mitochondria] + L-carnitine [cytosol] | several | - | SLC22A9 or SLC22A1 or SLC25A20 or SLC25A29 or SLC22A4 | - Closed in the default model.
MAR02744 | L-carnitine [cytosol] + linoleic-carnitine [mitochondria] -> L-carnitine [mitochondria] + linoleic-carnitine [cytosol] | several | - | SLC22A9 or SLC22A1 or SLC25A20 or SLC25A29 or SLC22A4 | - Closed in the default model.
MAR02738 | 13,16,19-docosatrienoyl-CoA + L-carnitine -> 13,16,19-docosatrienoylcarnitine + CoA | mitochondria | 2.3.1.7 | CRAT or CPT2 | - Closed in the default model.
MAR02740 | 10,13,16,19-docosatetraenoylcarnitine [cytosol] + L-carnitine [mitochondria] -> 10,13,16,19-docosatetraenoylcarnitine [mitochondria] + L-carnitine [cytosol] | several | - | SLC22A9 or SLC22A1 or SLC25A20 or SLC25A29 or SLC22A4 | - Closed in the default model.
MAR02748 | gamma-linolenoylcarnitine [mitochondria] + L-carnitine [cytosol] -> gamma-linolenoylcarnitine [cytosol] + L-carnitine [mitochondria] | several | - | SLC22A9 or SLC22A1 or SLC25A20 or SLC25A29 or SLC22A4 | - Closed in the default model.
MAR02741 | 10,13,16,19-docosatetraenoyl-CoA + L-carnitine -> 10,13,16,19-docosatetraenoylcarnitine + CoA | mitochondria | 2.3.1.7 | CRAT or CPT2 | - Closed in the default model.
MAR02750 | CoA + gamma-linolenoylcarnitine <-> gamma-linolenoyl-CoA + L-carnitine | mitochondria | 2.3.1.7 | CRAT or CPT2 | -
MAR02754 | CoA + eicosatrienoylcarnitine <-> dihomo-gamma-linolenoyl-CoA + L-carnitine | mitochondria | 2.3.1.7 | CRAT or CPT2 | -
MAR02757 | arachidonyl-carnitine [mitochondria] + L-carnitine [cytosol] <-> arachidonyl-carnitine [cytosol] + L-carnitine [mitochondria] | several | - | SLC22A9 or SLC22A1 or SLC25A20 or SLC25A29 or SLC22A4 | -
MAR02761 | (7Z,10Z,13Z,16Z)-docosatetraenoyl-CoA + L-carnitine <-> CoA + ocosatetraenoylcarnitine | mitochondria | 2.3.1.7 | CRAT or CPT2 | -
MAR02760 | L-carnitine [cytosol] + ocosatetraenoylcarnitine [mitochondria] -> L-carnitine [mitochondria] + ocosatetraenoylcarnitine [cytosol] | several | - | SLC22A9 or SLC22A1 or SLC25A20 or SLC25A29 or SLC22A4 | - Closed in the default model.
MAR02764 | (4Z,7Z,10Z,13Z,16Z)-docosapentaenoylcarnitine [cytosol] + L-carnitine [mitochondria] -> (4Z,7Z,10Z,13Z,16Z)-docosapentaenoylcarnitine [mitochondria] + L-carnitine [cytosol] | several | - | SLC22A9 or SLC22A1 or SLC25A20 or SLC25A29 or SLC22A4 | - Closed in the default model.
MAR02766 | (4Z,7Z,10Z,13Z,16Z)-docosapentaenoyl-CoA + L-carnitine <-> (4Z,7Z,10Z,13Z,16Z)-docosapentaenoylcarnitine + CoA | mitochondria | 2.3.1.7 | CRAT or CPT2 | -
MAR02753 | eicosatrienoylcarnitine [mitochondria] + L-carnitine [cytosol] -> eicosatrienoylcarnitine [cytosol] + L-carnitine [mitochondria] | several | - | SLC22A9 or SLC22A1 or SLC25A20 or SLC25A29 or SLC22A4 | - Closed in the default model.
MAR02770 | (11Z,14Z)-eicosadienoyl-CoA + L-carnitine -> CoA + eicosadienoylcarnitine | mitochondria | 2.3.1.7 | CRAT or CPT2 | - Closed in the default model.
MAR02769 | eicosadienoylcarnitine [mitochondria] + L-carnitine [cytosol] -> eicosadienoylcarnitine [cytosol] + L-carnitine [mitochondria] | several | - | SLC22A9 or SLC22A1 or SLC25A20 or SLC25A29 or SLC22A4 | - Closed in the default model.
MAR02772 | (13Z,16Z)-docosadienoylcarnitine [cytosol] + L-carnitine [mitochondria] -> (13Z,16Z)-docosadienoylcarnitine [mitochondria] + L-carnitine [cytosol] | several | - | SLC22A9 or SLC22A1 or SLC25A20 or SLC25A29 or SLC22A4 | - Closed in the default model.
MAR08418 | 2,6-dimethylheptanoyl-carnitine [cytosol] + L-carnitine [mitochondria] <-> 2,6-dimethylheptanoyl-carnitine [mitochondria] + L-carnitine [cytosol] | several | - | - | -
MAR08417 | 2(S),6-dimethyl-heptanoyl-CoA + L-carnitine <-> 2,6-dimethylheptanoyl-carnitine + CoA | mitochondria | - | - | -
MAR02773 | (13Z,16Z)-docosadienoyl-CoA + L-carnitine -> (13Z,16Z)-docosadienoylcarnitine + CoA + H+ | mitochondria | 2.3.1.7 | CRAT or CPT2 | - Closed in the default model.
MAR02775 | 10,13,16-docosatrienoylcarnitine [cytosol] + L-carnitine [mitochondria] -> 10,13,16-docosatrienoylcarnitine [mitochondria] + L-carnitine [cytosol] | several | - | SLC22A9 or SLC22A1 or SLC25A20 or SLC25A29 or SLC22A4 | - Closed in the default model.
MAR02776 | 10,13,16-docosatrienoyl-CoA + L-carnitine -> 10,13,16-docosatrienoylcarnitine + CoA | mitochondria | 2.3.1.7 | CRAT or CPT2 | - Closed in the default model.
MAR03519 | 4(R),8-dimethyl-nonanoyl-CoA + L-carnitine <-> 4,8-dimethylnonanoylcarnitine + CoA | mitochondria | - | - | -
MAR03520 | 4,8-dimethylnonanoylcarnitine [cytosol] + L-carnitine [mitochondria] -> 4,8-dimethylnonanoylcarnitine [mitochondria] + L-carnitine [cytosol] | several | - | - | - Closed in the default model.
MAR02601 | CoA + malonyl-carnitin -> L-carnitine + malonyl-CoA | mitochondria | 2.3.1.7 | CRAT or CPT2 | 1735445, 1988962, 2355017, 6361812, 7892212 Closed in the default model.
MAR02607 | CoA + tridecanoylcarnitine -> L-carnitine + tridecanoyl-CoA | mitochondria | 2.3.1.7 | CRAT or CPT2 | - Closed in the default model.
MAR02610 | CoA + tetradecanoylcarnitine -> L-carnitine + myristoyl-CoA | mitochondria | 2.3.1.7 | CRAT or CPT2 | - Closed in the default model.
MAR02640 | CoA + palmitoleoyl-carnitine -> L-carnitine + palmitoleoyl-CoA | mitochondria | 2.3.1.7 | CRAT or CPT2 | 1735445, 1988962, 2355017, 6361812, 7892212 Closed in the default model.
MAR02656 | CoA + stearoylcarnitine -> L-carnitine + stearoyl-CoA | mitochondria | 2.3.1.7 | CRAT or CPT2 | - Closed in the default model.
MAR02662 | CoA + octadecenoylcarnitine(7) -> cis-vaccenoyl-CoA + L-carnitine | mitochondria | 2.3.1.7 | CRAT or CPT2 | - Closed in the default model.
MAR02665 | CoA + L-oleoylcarnitine -> L-carnitine + oleoyl-CoA | mitochondria | 2.3.1.7 | CRAT or CPT2 | 1735445, 1988962, 2355017, 6361812, 7892212 Closed in the default model.
MAR02677 | CoA + nonadecanoylcarnitine -> L-carnitine + nonadecanoyl-CoA | mitochondria | 2.3.1.7 | CRAT or CPT2 | - Closed in the default model.
MAR02713 | CoA + octadecatrienoylcarnitine -> L-carnitine + linolenoyl-CoA | mitochondria | 2.3.1.7 | CRAT or CPT2 | - Closed in the default model.
MAR02745 | CoA + linoleic-carnitine -> L-carnitine + linoleoyl-CoA | mitochondria | 2.3.1.7 | CRAT or CPT2 | -
MAR02758 | arachidonyl-carnitine + CoA -> arachidonyl-CoA + L-carnitine | mitochondria | 2.3.1.7 | CRAT or CPT2 | - Closed in the default model.